aerobic respiration I (cytochrome c) in an organism or community that the file does not name
Subsystem of Fischerella-sp-NIES-3754 (paromita98/RECONSTRUCTION-OF-GENOME-SCALE-METABOLIC-MODEL), a genome-scale metabolic model of an organism or community that the file does not name. It holds 10 reactions and 14 genes.

1. Ferrocytochrome-c:oxygen oxidoreductase (rxn00058_c0), EC 1.9.3.1
   4 H+ + O2 + 4 Cytochrome c2+ -> 2 H2O + 4 Cytochrome c3+  (cytosol)
   Genes: (NZ_AP017305_1_2814271_2815839 or NZ_AP017305_1_2985712_2987451 or NZ_AP017305_1_3173141_3174781) and (NZ_AP017305_1_2984551_2985630 or NZ_AP017305_1_3172032_3173006) and NZ_AP017305_1_2987616_2988104

2. quinone reductase (rxn05747_c0), EC 1.6.5.2
   H+ + NADH + Menaquinone 7 -> NAD + mql7  (cytosol)

3. NADH:ubiquinone oxidoreductase (rxn06108_c0), EC 1.6.5.9
   H+ + NADH + Q -> NAD + QH2  (cytosol)
   Genes: (NZ_AP017305_1_1422568_1421348 or NZ_AP017305_1_3721052_3722206 or NZ_AP017305_1_4397367_4396132 or NZ_AP017305_1_58048_59544) and NZ_AP017305_1_3435834_3434923 and NZ_AP017305_1_4293958_4295202 and NZ_AP017305_1_55696_57768

4. fumarate reductase (rxn08527_c0), EC 1.3.5.1
   Fumarate + Menaquinol 8 -> Succinate + Menaquinone 8  (cytosol)

5. fumarate reductase complex (i.e. FRD, involved in anaerobic respiration, repressed in aerobic respiration) (rxn09272_c0), EC 1.3.5.1
   Succinate + Ubiquinone-8 -> Fumarate + Ubiquinol-8  (cytosol)
   Genes: NZ_AP017305_1_199129_200775

6. fumarate reductase (rxn08528_c0), EC 1.3.5.1
   Fumarate + 2-Demethylmenaquinol 8 -> Succinate + 2-Demethylmenaquinone 8  (cytosol)

7. Succinic dehydrogenase (rxn09417_c0), EC 1.3.5.1
   Succinate + Ubiquinone-6 -> Fumarate + Ubiquinol-6  (cytosol)
   Genes: NZ_AP017305_1_199129_200775

8. succinate dehydrogenase (menaquinol 7:0 proton) (rxn13706_c0), EC 1.3.5.1
   Fumarate [cytosol] + mql7 [extracellular space] <-> Succinate [cytosol] + Menaquinone 7 [extracellular space]

9. succinate dehydrogenase (methylmenaquinol 7: 0proton) (rxn13707_c0), EC 1.3.5.1
   Fumarate [cytosol] + methymenaquinol 7 [extracellular space] -> Succinate [cytosol] + methylmenaquinone 7 [extracellular space]

10. quinone reductase (rxn08976_c0), EC 1.6.5.2
   H+ + NADH + 2-Demethylmenaquinone 8 -> NAD + 2-Demethylmenaquinol 8  (cytosol)